Vitamin B6 metabolism in Bacillus cereus BAG6O 1
Subsystem of AGORA2 Bacillus cereus BAG6O 1, a genome-scale metabolic model of Bacillus cereus BAG6O 1, version 2.01. It holds 8 reactions and 10 genes.

reaction | equation | compartment | EC | gene rule | PMID
E4PD: Erythrose 4-phosphate dehydrogenase | D-Erythrose 4-phosphate + H2O + NAD+ <=> 4-Phospho-D-erythronate + 2 H+ + NADH | cytosol | 1.2.1.72 | 1053192.3.437.peg | -
PERD: Erythronate 4-phosphate (4per) dehydrogenase | 4-Phospho-D-erythronate + NAD+ <=> H+ + NADH + 2-Oxo-3-hydroxy-4-phosphobutanoate | cytosol | 1.1.1.290 | 1053192.3.2318_4.peg | -
OHPBAT: O-Phospho-4-hydroxy-L-threonine:2-oxoglutarate aminotransferase | L-glutamate + 2-Oxo-3-hydroxy-4-phosphobutanoate <=> 2-Oxoglutarate + O-Phospho-4-hydroxy-L-threonine | cytosol | 2.6.1.52 | 1053192.3.2317.peg | -
4HTHRS: 4-Hydroxy-L-threonine synthase | H2O + O-Phospho-4-hydroxy-L-threonine => 4-Hydroxy-L-threonine + phosphate | cytosol | 4.2.3.1 | WP_000276424.1 or IEK_RS17455 | -
PLPS: Pyridoxine biosynthesis glutamine amidotransferase | Glyceraldehyde 3-phosphate + L-glutamine + D-ribulose 5-phosphate(2-) => L-glutamate + 3 H2O + H+ + phosphate + Pyridoxal 5-phosphate | cytosol | 2.4.2.- | IEK_RS00330 or IEK_RS00335 | -
PYDAMK: Pyridoxamine Kinase | ATP + Pyridoxamine => ADP + H+ + Pyridoxamine 5-phosphate | cytosol | 2.7.1.35 | IEK_RS17450 or WP_000612653.1 | -
PYDXK: Pyridoxal Kinase | ATP + Pyridoxal => ADP + H+ + Pyridoxal 5-phosphate | cytosol | 2.7.1.35 | 1053192.3.151_12.peg | -
PYDXNK: Pyridoxine Kinase | ATP + Pyridoxine => ADP + H+ + Pyridoxine 5-phosphate | cytosol | 2.7.1.35 | WP_000612653.1 or IEK_RS17450 | -